Cardiolipin Biosynthesis CL(a-13:0/a-13:0/a-25:0/i-19:0)[rac] (SMP0541526)

Organism: Bos taurus
Category: Metabolite Pathway / Metabolic
Propagated by homology from SMP0356259

Description
Cardiolipin (CL) is an important component of the inner mitochondrial membrane where it constitutes about 20% of the total lipid composition. It is essential for the optimal function of numerous enzymes that are involved in mitochondrial energy metabolism (Wikipedia). Cardiolipin biosynthesis occurs mainly in the mitochondria, but there also exists an alternative synthesis route for CDP-diacylglycerol that takes place in the endoplasmic reticulum. This second route may supplement this pathway. All membrane-localized enzymes are coloured dark green in the image. First, dihydroxyacetone phosphate (or glycerone phosphate) from glycolysis is used by the cytosolic enzyme glycerol-3-phosphate dehydrogenase [NAD(+)] to synthesize sn-glycerol 3-phosphate. Second, the mitochondrial outer membrane enzyme glycerol-3-phosphate acyltransferase esterifies an acyl-group to the sn-1 position of sn-glycerol 3-phosphate to form 1-acyl-sn-glycerol 3-phosphate (lysophosphatidic acid or LPA). Third, the enzyme 1-acyl-sn-glycerol-3-phosphate acyltransferase converts LPA into phosphatidic acid (PA or 1,2-diacyl-sn-glycerol 3-phosphate) by esterifying an acyl-group to the sn-2 position of the glycerol backbone. PA is then transferred to the inner mitochondrial membrane to continue cardiolipin synthesis. Fourth, magnesium-dependent phosphatidate cytidylyltransferase catalyzes the conversion of PA into CDP-diacylglycerol. Fifth, CDP-diacylglycerol--glycerol-3-phosphate 3-phosphatidyltransferase synthesizes phosphatidylglycerophosphate (PGP). Sixth, phosphatidylglycerophosphatase and protein-tyrosine phosphatase dephosphorylates PGP to form phosphatidylglycerol (PG). Last, cardiolipin synthase catalyzes the synthesis of cardiolipin by transferring a phosphatidyl group from a second CDP-diacylglycerol to PG. It requires a divalent metal cation cofactor.

Reactions among these elements
1. Dihydroxyacetone phosphate + NADH => Glycerol 3-phosphate + NAD; catalysed by Glycerol-3-phosphate dehydrogenase [NAD(+)], cytoplasmic (GPD1)
2. Anteisotridecanoyl-CoA + Glycerol 3-phosphate => Coenzyme A + LysoPA(a-13:0/0:0); catalysed by Glycerol-3-phosphate acyltransferase
3. LysoPA(a-13:0/0:0) + Anteisotridecanoyl-CoA => PA(a-13:0/a-13:0) + Coenzyme A; catalysed by 1-Acyl-sn-glycerol-3-phosphate acyltransferase epsilon
4. Cytidine triphosphate + PA(a-13:0/a-13:0) => Pyrophosphate + CDP-DG(a-13:0/a-13:0); catalysed by Phosphatidate cytidylyltransferase 2
5. CDP-DG(a-13:0/a-13:0) + Glycerol 3-phosphate => PGP(a-13:0/a-13:0) + Cytidine monophosphate; catalysed by CDP-diacylglycerol--glycerol-3-phosphate 3-phosphatidyltransferase, mitochondrial

Proteins
Glycerol-3-phosphate dehydrogenase [NAD(+)], cytoplasmic (GPD1, Q5EA88); Glycerol-3-phosphate dehydrogenase [NAD(+)], cytoplasmic (GPD1, Q2HJE6); Phosphatidate cytidylyltransferase 2 (CDS2, A0JNC1); CDP-diacylglycerol--glycerol-3-phosphate 3-phosphatidyltransferase, mitochondrial (PGS1, Q2KJ28); Glycerol-3-phosphate acyltransferase; 1-Acyl-sn-glycerol-3-phosphate acyltransferase epsilon; Phosphatidylglycerophosphatase and protein-tyrosine phosphatase 1; Cardiolipin synthase

Genes in the diagram
GPAM, AGPAT4, PTPMT1, CRLS1

Metabolites
Anteisotridecanoyl-CoA; CDP-DG(a-13:0/a-13:0); CDP-DG(a-25:0/i-19:0); Coenzyme A; Cytidine monophosphate; Cytidine triphosphate; Dihydroxyacetone phosphate; Glycerol 3-phosphate; Hydrogen Ion; LysoPA(a-13:0/0:0); NAD; NADH; PA(a-13:0/a-13:0); PG(16:0/16:0); PGP(a-13:0/a-13:0); Phosphate; Pyrophosphate; Water

References
PMID 16305752, PMID 16276094, PMID 19393038